faecalibacterium_taiwanense (brovolia/bacmodel): dipicolinate biosynthesis
Organism: Faecalibacterium taiwanense
3 reactions and 3 genes.

- ATP + L-Aspartate ⇌ ADP + 4-Phospho-L-aspartate in the cytosol. ATP:L-aspartate 4-phosphotransferase (EC 2.7.2.4), encoded by scaffold7_size177181_29.
- Phosphate + NADP + L-Aspartate4-semialdehyde ⇌ H+ + NADPH + 4-Phospho-L-aspartate in the cytosol. L-Aspartate-4-semialdehyde:NADP+ oxidoreductase (phosphorylating) (EC 1.2.1.11), encoded by scaffold3_size318724_242.
- Pyruvate + L-Aspartate4-semialdehyde → H2O + H+ + (2S,4S)-4-Hydroxy-2,3,4,5-tetrahydrodipicolinate in the cytosol. L-Aspartate-4-semialdehyde hydro-lyase (adding pyruvate and cyclizing) (EC 4.3.3.7), encoded by scaffold3_size318724_241.

Genes: scaffold7_size177181_29, scaffold3_size318724_242, scaffold3_size318724_241